One subsystem of Path2Models BMID000000140365, a genome-scale metabolic model of Bacillus halodurans (strain ATCC BAA-125 / DSM 18197 / FERM 7344 / JCM 9153 / C-125): 14 reactions and 24 genes.
The model assigns no subsystems; reactions are grouped by the KEGG pathway of their KEGG reaction, so a group may be only a fragment of its pathway. Arrows are two-way because the pipeline did not curate directions.

1. UDP-N-acetylmuramoyl-L-alanyl-D-glutamyl-meso-2,6-diaminoheptanedioate:D-alanyl-D-alanine ligase(ADP-forming), EC 6.3.2.10, 6.3.2.15
   H(+) + UDP-N-acetylmuramoyl-L-alanyl-D-glutamyl-6-carboxy-L-lysyl-D-alanyl-D-alanine + ADP + phosphate ⇌ UDP-N-acetylmuramoyl-L-alanyl-D-gamma-glutamyl-meso-2,6-diaminoheptanedioate(4-) + ATP + D-alanyl-D-alanine  (intracellular)
   Genes: BH2570 or MetaCyc_GJC5_2654_MONOMER

2. D-alanine:D-alanine ligase (ADP-forming), EC 6.3.2.4
   H(+) + D-alanyl-D-alanine + ADP + phosphate ⇌ 2 D-alanine zwitterion + ATP  (intracellular)
   Genes: BH1621 or MetaCyc_GJC5_1705_MONOMER

3. UDP-N-acetylmuramoyl-L-alanyl-D-glutamyl-L-lysine:alanyl-D-alanine ligase (ADP-forming), EC 6.3.2.10
   H(+) + ADP + UDP-N-acetyl-alpha-D-muramoyl-L-alanyl-gamma-D-glutamyl-L-lysyl-D-alanyl-D-alanine + phosphate ⇌ ATP + D-alanyl-D-alanine + UDP-N-acetylmuramoyl-L-alanyl-D-gamma-glutamyl-L-lysine(3-)  (intracellular)
   Genes: BH2570

4. UDP-N-acetylmuramoyl-L-alanyl-D-glutamate:(L)-meso-2,6-diaminoheptanedioate gamma-ligase (ADP-forming), EC 6.3.2.13
   H(+) + UDP-N-acetylmuramoyl-L-alanyl-D-gamma-glutamyl-meso-2,6-diaminoheptanedioate(4-) + ADP + phosphate ⇌ ATP + meso-2,6-diaminopimelic acid dizwitterion + UDP-N-acetylmuramoyl-L-alanyl-D-glutamate(4-)  (intracellular)
   Genes: BH2571 or MetaCyc_GJC5_2655_MONOMER

5. UDP-N-acetylmuramoyl-L-alanine:D-glutamate ligase(ADP-forming), EC 6.3.2.9
   H(+) + ADP + phosphate + UDP-N-acetylmuramoyl-L-alanyl-D-glutamate(4-) ⇌ UDP-N-acetylmuramoyl-L-alaninate(3-) + ATP + D-glutamate  (intracellular)
   Genes: BH2567 or MetaCyc_GJC5_2651_MONOMER

6. UDP-N-acetylmuramate:L-alanine ligase (ADP-forming), EC 6.3.2.8
   H(+) + UDP-N-acetylmuramoyl-L-alaninate(3-) + ADP + phosphate ⇌ ATP + L-alanine zwitterion + UDP-N-acetyl-alpha-D-muramate  (intracellular)
   Genes: BH3248 or MetaCyc_GJC5_3347_MONOMER

7. UDP-N-acetylmuramate:NADP+ oxidoreductase, EC 1.1.1.158
   H(+) + NADH(2-) + UDP-N-acetyl-3-O-(1-carboxylatovinyl)-alpha-D-glucosamine ⇌ UDP-N-acetyl-alpha-D-muramate + NAD(+)  (intracellular)
   Genes: BH2564

8. UDP-N-acetylmuramate:NADP+ oxidoreductase, EC 1.1.1.158
   H(+) + UDP-N-acetyl-3-O-(1-carboxylatovinyl)-alpha-D-glucosamine + NADPH ⇌ NADP(+) + UDP-N-acetyl-alpha-D-muramate  (intracellular)
   Genes: BH2564 or MetaCyc_GJC5_2648_MONOMER

9. undecaprenyl-diphosphate phosphohydrolase, EC 3.6.1.27
   H2O + Undecaprenyl diphosphate ⇌ H(+) + ditrans,octacis-undecaprenyl phosphate + phosphate  (intracellular)
   Genes: BH0464 or BH1521 or MetaCyc_GJC5_501_MONOMER or MetaCyc_GJC5_1604_MONOMER

10. UDPMurAc(oyl-L-Ala-D-gamma-Glu-L-Lys-D-Ala-D-Ala):undecaprenyl-phosphate phospho-N-acetylmuramoyl-pentapeptide-transferase, EC 2.7.8.13
   undecaprenyldiphosphonato-N-acetylmuramoyl-L-alanyl-D-gamma-glutamyl-L-lysyl-D-alanyl-D-alanine + UMP(2-) ⇌ UDP-N-acetyl-alpha-D-muramoyl-L-alanyl-gamma-D-glutamyl-L-lysyl-D-alanyl-D-alanine + ditrans,octacis-undecaprenyl phosphate  (intracellular)
   Genes: BH2568

11. UDP-N-acetylmuramoyl-L-alanyl-gamma-D-glutamyl-meso-2,6-diaminopimeloyl-D-alanyl-D-alanine:undecaprenyl-phosphate phospho-N-acetylmuramoyl-pentapeptide-transferase, EC 2.7.8.13
   UDP-N-acetylmuramoyl-L-alanyl-D-glutamyl-6-carboxy-L-lysyl-D-alanyl-D-alanine + ditrans,octacis-undecaprenyl phosphate ⇌ N-acetylmuramoyl-L-alanyl-D-glutamyl-meso-2,6-diaminopimelyl-D-alanyl-D-alanine-diphosphoundecaprenol + UMP(2-)  (intracellular)
   Genes: BH2568 or MetaCyc_GJC5_2652_MONOMER

12. UDP-N-acetyl-D-glucosamine:undecaprenyl-diphospho-N-acetylmuramoyl-L-alanyl-gamma-D-glutamyl-meso-2,6-diaminopimeloyl-D-alanyl-D-alanine 4-beta-N-acetylglucosaminlytransferase, EC 2.4.1.227
   H(+) + N-acetylmuramoyl-L-alanyl-D-glutamyl-meso-2,6-diaminopimelyl-D-alanyl-D-alanine-diphosphoundecaprenyl-N-acetylglucosamine + UDP ⇌ N-acetylmuramoyl-L-alanyl-D-glutamyl-meso-2,6-diaminopimelyl-D-alanyl-D-alanine-diphosphoundecaprenol + UDP-N-acetyl-alpha-D-glucosamine(2-)  (intracellular)
   Genes: BH2565 or MetaCyc_GJC5_2649_MONOMER

13. Phosphoenolpyruvate:UDP-N-acetyl-D-glucosamine 1-carboxyvinyl-transferase, EC 2.5.1.7
   UDP-N-acetyl-alpha-D-glucosamine(2-) + phosphoenolpyruvate ⇌ UDP-N-acetyl-3-O-(1-carboxylatovinyl)-alpha-D-glucosamine + phosphate  (intracellular)
   Genes: BH3749 or BH3784 or MetaCyc_GJC5_3852_MONOMER or MetaCyc_GJC5_3887_MONOMER

14. UDP-N-acetyl-D-glucosamine:N-acetyl-alpha-D-muramyl(oyl-L-Ala-gamma-D-Glu-L-Lys-D-Ala-D-Ala)-diphosphoundecaprenol 4-beta-N-acetylglucosaminlytransferase, EC 2.4.1.227
   H(+) + undecaprenyldiphosphonato-N-acetyl-(N-acetylglucosaminyl)muramoyl-L-alanyl-gamma-D-glutamyl-L-lysyl-D-alanyl-D-alanine + UDP ⇌ undecaprenyldiphosphonato-N-acetylmuramoyl-L-alanyl-D-gamma-glutamyl-L-lysyl-D-alanyl-D-alanine + UDP-N-acetyl-alpha-D-glucosamine(2-)  (intracellular)
   Genes: BH2565 or MetaCyc_GJC5_2649_MONOMER

Genes: BH2570, MetaCyc_GJC5_2654_MONOMER, BH2571, MetaCyc_GJC5_2655_MONOMER, BH3248, MetaCyc_GJC5_3347_MONOMER, BH2567, MetaCyc_GJC5_2651_MONOMER, BH1621, MetaCyc_GJC5_1705_MONOMER, BH3749, BH3784, MetaCyc_GJC5_3852_MONOMER, MetaCyc_GJC5_3887_MONOMER, BH2564, MetaCyc_GJC5_2648_MONOMER, BH0464, BH1521, MetaCyc_GJC5_501_MONOMER, MetaCyc_GJC5_1604_MONOMER, BH2565, MetaCyc_GJC5_2649_MONOMER, BH2568, MetaCyc_GJC5_2652_MONOMER

Subsystem: Peptidoglycan biosynthesis